1520827.0 (lanl/friendlyNets): Fatty acid elongation
Organism: Lachnospiraceae bacterium XBB1006
6 reactions and 1 gene.
The model file names no subsystems; reactions are grouped by the subsystem or pathway that their identifiers have in BiGG, VMH, KEGG or MetaCyc, so a group may be only a fragment of its pathway.

reaction | equation | compartment | EC | gene rule | PMID
rxn03248_c0: Hexanoyl-CoA:acetyl-CoA C-acyltransferase | Hexanoyl-CoA + Acetyl-CoA ⇌ 3-Oxooctanoyl-CoA + CoA | cytosol | 2.3.1.16 | SFQ19414.1 | -
rxn02680_c0: Octanoyl-CoA:acetyl-CoA C-acyltransferase | Octanoyl-CoA + Acetyl-CoA ⇌ 3-Oxodecanoyl-CoA + CoA | cytosol | 2.3.1.16 | SFQ19414.1 or SFQ19414.1 | -
rxn02804_c0: myristoyl-CoA:acetylCoA C-myristoyltransferase | Myristoyl-CoA + Acetyl-CoA ⇌ 3-Oxopalmitoyl-CoA + CoA | cytosol | 2.3.1.155, 2.3.1.16 | SFQ19414.1 | -
rxn03243_c0: Decanoyl-CoA:acetyl-CoA C-acyltransferase | Decanoyl-CoA + Acetyl-CoA ⇌ 3-Oxododecanoyl-CoA + CoA | cytosol | 2.3.1.16 | SFQ19414.1 or SFQ19414.1 | -
rxn00874_c0: butanoyl-CoA:acetyl-CoA C-butanoyltransferase | Butyryl-CoA + Acetyl-CoA ⇌ 3-Oxohexanoyl-CoA + CoA | cytosol | 2.3.1.16, 2.3.1.9 | SFQ19414.1 or SFQ19414.1 | -
rxn06510_c0: Lauroyl-CoA:acetyl-CoA C-acyltransferase | Lauroyl-CoA + Acetyl-CoA ⇌ 3-Oxotetradecanoyl-CoA + CoA | cytosol | 2.3.1.16 | SFQ19414.1 or SFQ19414.1 | -